One subsystem of lane122s000541_shovill (franciscozorrilla/soil_auxo), a genome-scale metabolic model of an organism or community that the file does not name: 3 reactions and 3 genes.
The model file names no subsystems; reactions are grouped by the subsystem or pathway that their identifiers have in BiGG, VMH, KEGG or MetaCyc, so a group may be only a fragment of its pathway.

1. Glycolate oxidase, EC 1.1.3.15
   Glycolate + O2 => Glyoxylate + Hydrogen peroxide  (cytosol)
   Genes: contig00003_476
   Rhea 25311, 25312; KEGG R00475; MetaNetX MNXR100338

2. Glyoxylate oxidase
   Glyoxylate + H2O + Nicotinamide adenine dinucleotide => 2 H+ + Nicotinamide adenine dinucleotide - reduced + Oxalate  (cytosol)
   Genes: contig00005_115
   MetaNetX MNXR100304

3. Glycine oxidase, EC 1.4.3.19, 1.4.3.3
   Glycine + H2O + O2 => Glyoxylate + Hydrogen peroxide + Ammonium  (cytosol)
   Genes: contig00008_180
   Rhea 11532, 11533; KEGG R00366; MetaNetX MNXR100352

Subsystem: Glyoxylate and dicarboxylate metabolism